MLST in Pseudomonas putida
Subsystem of Pseudomonas_putida_GB-1_SEED_model (yw595/SEED), a genome-scale metabolic model of Pseudomonas putida. It holds 5 reactions and 5 genes.

reaction | equation | compartment | EC | gene rule | PMID
Acetyl-CoA:orthophosphate acetyltransferase | Phosphate + Acetyl-CoA + H+ ⇌ CoA + Acetylphosphate | cytosol | 2.3.1.8 | peg.807 | -
ATP:(d)GMP phosphotransferase | ATP + dGMP ⇌ ADP + dGDP | cytosol | 2.7.4.8 | (peg.3948) or (peg.5309) | -
ATP:(d)GMP phosphotransferase | ATP + GMP ⇌ ADP + GDP | cytosol | 2.7.4.8 | (peg.3948) or (peg.5309) | -
D-Glyceraldehyde-3-phosphate ketol-isomerase | Glyceraldehyde3-phosphate ⇌ Glycerone-phosphate | cytosol | 5.3.1.1 | peg.4686 | -
ATP:carbamate phosphotransferase | ATP + CO2 + NH3 ⇌ ADP + H+ + Carbamoylphosphate | cytosol | 2.7.2.2 | peg.992 | -